One subsystem of 360115.5 (emmamglass/PATHGENN), a genome-scale metabolic model of Coxiella burnetii RSA 331: 21 reactions and 20 genes.
The model file names no subsystems; reactions are grouped by the subsystem or pathway that their identifiers have in BiGG, VMH, KEGG or MetaCyc, so a group may be only a fragment of its pathway.
The model names genes by KEGG entries, such as cbu:CBU_0275. These are probably homologs, not this organism's own genes.

1. RXN-10642, EC 4.1.1.37
   UroporphyrinogenI + 4 H+ -> CoproporphyrinogenI + 4 CO2  (cytosol)
   Genes: cbu:CBU_0275

2. Adenosylcobinamide-Phosphate Synthase, EC 6.3.1.10
   (R)-1-Aminopropan-2-yl phosphate + Adenosylcobyric acid + ATP <-> Adenosyl cobinamide phosphate + ADP + Phosphate + H+  (cytosol)
   Genes: rpi:Rpic_2658 or thv:ADU37_CDS17790

3. adenosylcobyric acid:(R)-1-aminopropan-2-ol ligase (ADP-forming), EC 6.3.1.10
   1-Aminopropan-2-ol + ATP + Adenosylcobyric acid <-> Adenosyl cobinamide + ADP + Phosphate + H+  (cytosol)
   Genes: rpi:Rpic_2658 or thv:ADU37_CDS17790

4. ATP:cobinamide Cobeta-adenosyltransferase, EC 2.5.1.17
   Cobinamide + ATP <-> Triphosphate + Adenosyl cobinamide  (cytosol)
   Genes: hau:Haur_1060

5. ATP:cob(I)yrinic acid-a,c-diamide Cobeta-adenosyltransferase, EC 2.5.1.17
   Cob(I)yrinate diamide + ATP <-> Adenosyl cobyrinate diamide + Triphosphate  (cytosol)
   Genes: hau:Haur_1060

6. Atp:Cob(I)Alamin Co-Beta-Adenosyltransferase, EC 2.5.1.17
   Cbl + ATP <-> Calomide + Triphosphate  (cytosol)
   Genes: hau:Haur_1060

7. Magnesium-protoporphyrin IX chelatase, EC 6.6.1.1
   Mg + Protoporphyrin + H2O + ATP <-> Mg-protoporphyrin IX + ADP + Phosphate + 3 H+  (cytosol)
   Genes: mka:MK0192

8. Anaerobic Cobalt Chelatase, EC 4.99.1.3
   Co2+ + Sirohydrochlorin <-> Cobalt-precorrin 2 + 2 H+  (cytosol)
   Genes: kal:KALB_1452 or lgo:JCM16774_2166

9. (S)-4-Amino-5-oxopentanoate 4,5-aminomutase, EC 5.4.3.8
   L-Glutamate1-semialdehyde <-> 5-Aminolevulinate  (cytosol)
   Genes: cbu:CBU_1882 or snr:SNOUR_37845

10. 5-Aminolevulinate hydro-lyase(adding 5-aminolevulinate and, EC 4.2.1.24
   2 5-Aminolevulinate -> Porphobilinogen + 2 H2O + H+  (cytosol)
   Genes: cbd:CBUD_0573 or brad:BF49_6537

11. (4-[2-carboxyethyl]-3-[carboxymethyl]pyrrol-2-yl)methyltransferase (hydrolysing), EC 2.5.1.61, 4.3.1.8
   H2O + 4 Porphobilinogen -> Hydroxymethylbilane + 4 NH3  (cytosol)
   Genes: cbs:COXBURSA331_A0011

12. Hydroxymethylbilane hydro-lyase(cyclizing), EC 4.2.1.75
   Hydroxymethylbilane <-> H2O + UroporphyrinogenIII  (cytosol)
   Genes: cbs:COXBURSA331_A0008

13. Uroporphyrinogen Methyltransferase, EC 2.1.1.107
   2 S-Adenosyl-L-methionine + UroporphyrinogenIII <-> 2 S-Adenosyl-homocysteine + Precorrin 2 + H+  (cytosol)
   Genes: cbs:COXBURSA331_A2205

14. S-Adenosyl-L-methionine:precorrin-3B C17-methyltransferase, EC 2.1.1.131
   Precorrin 3B + S-Adenosyl-L-methionine <-> Precorrin 4 + S-Adenosyl-homocysteine + 2 H+  (cytosol)
   Genes: fva:FV113G1_14560

15. precorrin-3B C17-methyltransferase, EC 2.1.1.131
   Cobalt-precorrin 3 + S-Adenosyl-L-methionine <-> Cobalt-precorrin 4 + S-Adenosyl-homocysteine + H+  (cytosol)
   Genes: fva:FV113G1_14560

16. S-Adenosyl-L-Methionine:Cobalt-Precorrin-5B (C1)-Methyltransferase, EC 2.1.1.195
   Cobalt-precorrin 5B + S-Adenosyl-L-methionine <-> Cobalt-precorrin 6 + S-Adenosyl-homocysteine + H+  (cytosol)
   Genes: pth:PTH_0951

17. Uroporphyrinogen Iii Decarboxylase, EC 4.1.1.37
   4 H+ + UroporphyrinogenIII -> CoproporphyrinogenIII + 4 CO2  (cytosol)
   Genes: cbu:CBU_0275

18. Coproporphyrinogen-Iii:S-Adenosyl-L-Methionine Oxidoreductase(Decarboxylating), EC 1.3.98.3, 1.3.99.22
   2 S-Adenosyl-L-methionine + CoproporphyrinogenIII <-> 2 L-Methionine + ProtoporphyrinogenIX + 2 5'-Deoxyadenosine + 2 CO2  (cytosol)
   Genes: toc:Toce_0904

19. Coproporphyrinogen Iii Oxidase, EC 1.3.3.3
   O2 + 2 H+ + CoproporphyrinogenIII -> 2 H2O + 2 CO2 + ProtoporphyrinogenIX  (cytosol)
   Genes: cbu:CBU_1729

20. FCLT, EC 4.99.1.1
   Fe2+ + Protoporphyrin <-> Heme + 2 H+  (cytosol)
   Genes: cbu:CBU_0042

21. Heme O Biosynthesis, EC 2.5.1.-
   Heme + H2O + Farnesyldiphosphate <-> hemeO + PPi + H+  (cytosol)
   Genes: cbu:CBU_0996

Genes: cbs:COXBURSA331_A2205, cbu:CBU_0275, rpi:Rpic_2658, thv:ADU37_CDS17790, toc:Toce_0904, cbu:CBU_1729, cbd:CBUD_0573, brad:BF49_6537, mka:MK0192, kal:KALB_1452, lgo:JCM16774_2166, cbs:COXBURSA331_A0011, cbu:CBU_1882, snr:SNOUR_37845, hau:Haur_1060, fva:FV113G1_14560, cbs:COXBURSA331_A0008, cbu:CBU_0996, cbu:CBU_0042, pth:PTH_0951

Subsystem: Porphyrin and chlorophyll metabolism